One subsystem of 91892.16 (emmamglass/PATHGENN), a genome-scale metabolic model of Legionella pneumophila subsp. fraseri: 3 reactions and 2 genes.
The model file names no subsystems; reactions are grouped by the subsystem or pathway that their identifiers have in BiGG, VMH, KEGG or MetaCyc, so a group may be only a fragment of its pathway.
Gene identifiers with a prefix, such as fha:CDV26_11600, appear to be sequence matches in KEGG and can belong to other species.

- Ornithine ⇌ D-Ornithine in the cytosol. Ornithine Racemase (EC 5.1.1.10, 5.1.1.12, 5.1.1.9), encoded by fha:CDV26_11600.
- D-Ornithine + 2-Oxo acid ⇌ 2-Oxo-5-aminovalerate + D-Amino acid in the cytosol. D-Ornithine:2-oxoglutarate aminotransferase (EC 2.6.1.21), encoded by lph:LPV_1642.
- D-Arginine + 2-Oxo acid ⇌ 2-Oxo-5-guanidinopentanoate + D-Amino acid in the cytosol. D-Arginine:2-oxoglutarate aminotransferase (EC 2.6.1.21), encoded by lph:LPV_1642.

Subsystem: D-Arginine and D-ornithine metabolism